Phospholipid Biosynthesis CL(10:0/16:1(9Z)/10:0/16:1(9Z)) (SMP0647003)

Organism: Bacteroides fluxus YIT 12057
Category: Metabolite Pathway / Metabolic
Propagated by homology from SMP0001767

Description:
Phospholipids are membrane components in E. coli. The major phospholipids of E. coli are phosphatidylethanolamine, phosphatidylglycerol, and cardiolipin. All phospholipids contain sn-glycerol-3-phosphate esterified with fatty acids at the sn-1 and sn-2 positions. The reaction starts from a glycerone phosphate (dihydroxyacetone phosphate) produced in glycolysis. The glycerone phosphate is transformed into an sn-glycerol 3-phosphate (glycerol 3 phosphate) by NADPH-driven glycerol-3-phosphate dehydrogenase. sn-Glycerol 3-phosphate is transformed to a 1-acyl-sn-glycerol 3-phosphate (lysophosphatidic acid). This can be achieved by an sn-glycerol-3-phosphate acyltransferase that interacts either with a long-chain acyl-CoA or with an acyl-[acp]. The 1-acyl-sn-glycerol 3-phosphate is transformed into a 1,2-diacyl-sn-glycerol 3-phosphate (phosphatidic acid) through a 1-acylglycerol-3-phosphate O-acyltransferase. This compound is then converted into a CPD-diacylglycerol through a CTP phosphatidate cytididyltransferase. CPD-diacylglycerol can be transformed either into an L-1-phosphatidylserine or an L-1-phosphatidylglycerol-phosphate through a phosphatidylserine synthase or a phosphatidylglycerophosphate synthase, respectively. The L-1-phosphatidylserine transforms into L-1-phosphatidylethanolamine through a phosphatidylserine decarboxylase. On the other hand, L-1-phosphatidylglycerol-phosphate gets transformed into an L-1-phosphatidyl-glycerol through a phosphatidylglycerophosphatase. These 2 products combine to produce a cardiolipin and an ethanolamine. The L-1 phosphatidyl-glycerol can also interact with cardiolipin synthase resulting in a glycerol and a cardiolipin.